Taurine and hypotaurine metabolism in Limosilactobacillus fermentum
Subsystem of Lactobacillus fermentum strain 779_LFER (Tjmoutinho/Lactobacillus), a genome-scale metabolic model of Limosilactobacillus fermentum. It holds 3 reactions and 4 genes.
The model file names no subsystems; reactions are grouped by the subsystem or pathway that their identifiers have in BiGG, VMH, KEGG or MetaCyc, so a group may be only a fragment of its pathway.

1. ATP:acetate phosphotransferase, EC 2.7.2.1, 2.7.2.15
   ATP + Acetate <=> ADP + Acetylphosphate  (cytosol)
   Genes: 1613__SBML_DOT)SBML_DOT__peg_._429

2. acetyl-CoA:phosphate acetyltransferase, EC 2.3.1.8
   Phosphate + Acetyl-CoA <=> CoA + Acetylphosphate  (cytosol)
   Genes: 1613__SBML_DOT)SBML_DOT__peg_._953

3. L-arginine:taurine amidinotransferase, EC 2.1.4.1
   L-Arginine + Taurine <=> Ornithine + Taurocyamine  (cytosol)
   Genes: 1613__SBML_DOT)SBML_DOT__peg_._321

Genes: 1613__SBML_DOT, SBML_DOT__peg_._429, SBML_DOT__peg_._321, SBML_DOT__peg_._953